One subsystem of Halomonas_M9 (EnuhBlaise/Halomonas-elongata-Genome-Scale-Model), a genome-scale metabolic model of an organism or community that the file does not name: 3 reactions and 5 genes.
The model file names no subsystems; reactions are grouped by the subsystem or pathway that their identifiers have in BiGG, VMH, KEGG or MetaCyc, so a group may be only a fragment of its pathway.

- ATP + CoA + Propionate (n-C3:0) => AMP + Propanoyl-CoA + Diphosphate in the cytosol. Acetyl-CoA synthase (propionate) (EC 6.2.1.17), encoded by fig_6666666_879901_peg_253 or fig_6666666_879901_peg_2881.
- ATP + Bicarbonate + Propanoyl-CoA => ADP + H+ + (S)-Methylmalonyl-CoA + Phosphate in the cytosol. Propionyl-CoA carboxylase (EC 6.4.1.3), no gene assigned.
- CoA + NAD+ + (S)-Methylmalonate semialdehyde => CO2 + NADH + Propanoyl-CoA in the cytosol. (S)-Methylmalonate semialdehyde:NAD+ oxidoreductase (CoA-propanoylating) (EC 1.2.1.27), encoded by fig_6666666_879901_peg_1251 or fig_6666666_879901_peg_3084 or fig_6666666_879901_peg_587.

Genes: fig_6666666_879901_peg_253, fig_6666666_879901_peg_2881, fig_6666666_879901_peg_1251, fig_6666666_879901_peg_3084, fig_6666666_879901_peg_587

Subsystem: Propanoate metabolism